Metabolic pathways - Sphingopyxis macrogoltabida EY-1 (part 1 of 8)
KEGG pathway smag01100
Organism: Sphingopyxis macrogoltabida EY-1 (Prokaryotes > Bacteria > Alphaproteobacteria > Sphingopyxis)
Projected from a reference pathway through KEGG orthologs, so not all of it need apply to this organism.
Class: Pathway map

Fatty acid biosynthesis, elongation (module M00083, complete in this genome):
1) Acetyl-[acyl-carrier protein] + Malonyl-[acyl-carrier protein] <=> Acetoacetyl-[acp]. Acetyl-[acyl-carrier protein] + Malonyl-[acyl-carrier protein] <=> Acetoacetyl-[acp] + CO2 + Acyl-carrier protein (R04355, EC 2.3.1.179). Catalysed by 3-oxoacyl-[acyl-carrier-protein] synthase II: AN936_13490.
2) Acetoacetyl-[acp] <=> (3R)-3-Hydroxybutanoyl-[acyl-carrier protein]. (3R)-3-Hydroxybutanoyl-[acyl-carrier protein] + NADP+ <=> Acetoacetyl-[acp] + NADPH + H+ (R04533, EC 1.1.1.100). Catalysed by 3-oxoacyl-[acyl-carrier protein] reductase: AN936_02015, AN936_04400, AN936_05580, AN936_05975, AN936_08195, AN936_08200, AN936_08210, AN936_08215, AN936_12705, AN936_16250, AN936_17360, AN936_17955.
3) (3R)-3-Hydroxybutanoyl-[acyl-carrier protein] <=> But-2-enoyl-[acyl-carrier protein]. (3R)-3-Hydroxybutanoyl-[acyl-carrier protein] <=> But-2-enoyl-[acyl-carrier protein] + H2O (R04428, EC 4.2.1.59). Catalysed by 3-hydroxyacyl-[acyl-carrier-protein] dehydratase: AN936_04310.
4) But-2-enoyl-[acyl-carrier protein] <=> Butyryl-[acp]. Butyryl-[acp] + NAD+ <=> But-2-enoyl-[acyl-carrier protein] + NADH + H+ (R04429, EC 1.3.1.9). Catalysed by enoyl-[acyl-carrier protein] reductase I: AN936_15020; enoyl-[acyl-carrier protein] reductase II: AN936_04070. Alternatively: Butyryl-[acp] + NADP+ <=> But-2-enoyl-[acyl-carrier protein] + NADPH + H+ (R04430, EC 1.3.1.10). Catalysed by enoyl-[acyl-carrier protein] reductase I: AN936_15020.
5) Butyryl-[acp] + Malonyl-[acyl-carrier protein] <=> 3-Oxohexanoyl-[acp]. Butyryl-[acp] + Malonyl-[acyl-carrier protein] <=> 3-Oxohexanoyl-[acp] + CO2 + Acyl-carrier protein (R04952, EC 2.3.1.179). Catalysed by 3-oxoacyl-[acyl-carrier-protein] synthase II: AN936_13490.
6) 3-Oxohexanoyl-[acp] <=> (3R)-3-Hydroxyhexanoyl-[acyl-carrier protein]. (3R)-3-Hydroxyhexanoyl-[acyl-carrier protein] + NADP+ <=> 3-Oxohexanoyl-[acp] + NADPH + H+ (R04953, EC 1.1.1.100). Catalysed by 3-oxoacyl-[acyl-carrier protein] reductase: AN936_02015, AN936_04400, AN936_05580, AN936_05975, AN936_08195, AN936_08200, AN936_08210, AN936_08215, AN936_12705, AN936_16250, AN936_17360, AN936_17955.
7) (3R)-3-Hydroxyhexanoyl-[acyl-carrier protein] <=> trans-Hex-2-enoyl-[acp]. (3R)-3-Hydroxyhexanoyl-[acyl-carrier protein] <=> trans-Hex-2-enoyl-[acp] + H2O (R04954, EC 4.2.1.59). Catalysed by 3-hydroxyacyl-[acyl-carrier-protein] dehydratase: AN936_04310.
8) trans-Hex-2-enoyl-[acp] <=> Hexanoyl-[acp]. Hexanoyl-[acp] + NAD+ <=> trans-Hex-2-enoyl-[acp] + NADH + H+ (R04955, EC 1.3.1.9). Catalysed by enoyl-[acyl-carrier protein] reductase I: AN936_15020; enoyl-[acyl-carrier protein] reductase II: AN936_04070. Alternatively: Hexanoyl-[acp] + NADP+ <=> trans-Hex-2-enoyl-[acp] + NADPH + H+ (R04956, EC 1.3.1.10). Catalysed by enoyl-[acyl-carrier protein] reductase I: AN936_15020.
9) Hexanoyl-[acp] + Malonyl-[acyl-carrier protein] <=> 3-Oxooctanoyl-[acp]. Hexanoyl-[acp] + Malonyl-[acyl-carrier protein] <=> 3-Oxooctanoyl-[acp] + CO2 + Acyl-carrier protein (R04957, EC 2.3.1.179). Catalysed by 3-oxoacyl-[acyl-carrier-protein] synthase II: AN936_13490.
10) 3-Oxooctanoyl-[acp] <=> (3R)-3-Hydroxyoctanoyl-[acyl-carrier protein]. (3R)-3-Hydroxyoctanoyl-[acyl-carrier protein] + NADP+ <=> 3-Oxooctanoyl-[acp] + NADPH + H+ (R04536, EC 1.1.1.100). Catalysed by 3-oxoacyl-[acyl-carrier protein] reductase: AN936_02015, AN936_04400, AN936_05580, AN936_05975, AN936_08195, AN936_08200, AN936_08210, AN936_08215, AN936_12705, AN936_16250, AN936_17360, AN936_17955.
11) (3R)-3-Hydroxyoctanoyl-[acyl-carrier protein] <=> trans-Oct-2-enoyl-[acp]. (3R)-3-Hydroxyoctanoyl-[acyl-carrier protein] <=> trans-Oct-2-enoyl-[acp] + H2O (R04537, EC 4.2.1.59). Catalysed by 3-hydroxyacyl-[acyl-carrier-protein] dehydratase: AN936_04310.
12) trans-Oct-2-enoyl-[acp] <=> Octanoyl-[acp]. Octanoyl-[acp] + NAD+ <=> trans-Oct-2-enoyl-[acp] + NADH + H+ (R04958, EC 1.3.1.9). Catalysed by enoyl-[acyl-carrier protein] reductase I: AN936_15020; enoyl-[acyl-carrier protein] reductase II: AN936_04070. Alternatively: Octanoyl-[acp] + NADP+ <=> trans-Oct-2-enoyl-[acp] + NADPH + H+ (R04959, EC 1.3.1.10). Catalysed by enoyl-[acyl-carrier protein] reductase I: AN936_15020.
13) Octanoyl-[acp] + Malonyl-[acyl-carrier protein] <=> 3-Oxodecanoyl-[acp]. Octanoyl-[acp] + Malonyl-[acyl-carrier protein] <=> 3-Oxodecanoyl-[acp] + CO2 + Acyl-carrier protein (R04960, EC 2.3.1.179). Catalysed by 3-oxoacyl-[acyl-carrier-protein] synthase II: AN936_13490.
14) 3-Oxodecanoyl-[acp] <=> (3R)-3-Hydroxydecanoyl-[acyl-carrier protein]. (3R)-3-Hydroxydecanoyl-[acyl-carrier protein] + NADP+ <=> 3-Oxodecanoyl-[acp] + NADPH (R04534, EC 1.1.1.100). Catalysed by 3-oxoacyl-[acyl-carrier protein] reductase: AN936_02015, AN936_04400, AN936_05580, AN936_05975, AN936_08195, AN936_08200, AN936_08210, AN936_08215, AN936_12705, AN936_16250, AN936_17360, AN936_17955.
15) (3R)-3-Hydroxydecanoyl-[acyl-carrier protein] <=> trans-Dec-2-enoyl-[acp]. (3R)-3-Hydroxydecanoyl-[acyl-carrier protein] <=> trans-Dec-2-enoyl-[acp] + H2O (R04535, EC 4.2.1.59). Catalysed by 3-hydroxyacyl-[acyl-carrier-protein] dehydratase: AN936_04310.
16) trans-Dec-2-enoyl-[acp] <=> Decanoyl-[acp]. Decanoyl-[acp] + NAD+ <=> trans-Dec-2-enoyl-[acp] + NADH + H+ (R04961, EC 1.3.1.9). Catalysed by enoyl-[acyl-carrier protein] reductase I: AN936_15020; enoyl-[acyl-carrier protein] reductase II: AN936_04070. Alternatively: Decanoyl-[acp] + NADP+ <=> trans-Dec-2-enoyl-[acp] + NADPH + H+ (R04962, EC 1.3.1.10). Catalysed by enoyl-[acyl-carrier protein] reductase I: AN936_15020.
17) Decanoyl-[acp] + Malonyl-[acyl-carrier protein] <=> 3-Oxododecanoyl-[acp]. Decanoyl-[acp] + Malonyl-[acyl-carrier protein] <=> 3-Oxododecanoyl-[acp] + CO2 + Acyl-carrier protein (R04963, EC 2.3.1.179). Catalysed by 3-oxoacyl-[acyl-carrier-protein] synthase II: AN936_13490.
18) 3-Oxododecanoyl-[acp] <=> (3R)-3-Hydroxydodecanoyl-[acyl-carrier protein]. (3R)-3-Hydroxydodecanoyl-[acyl-carrier protein] + NADP+ <=> 3-Oxododecanoyl-[acp] + NADPH + H+ (R04964, EC 1.1.1.100). Catalysed by 3-oxoacyl-[acyl-carrier protein] reductase: AN936_02015, AN936_04400, AN936_05580, AN936_05975, AN936_08195, AN936_08200, AN936_08210, AN936_08215, AN936_12705, AN936_16250, AN936_17360, AN936_17955.
19) (3R)-3-Hydroxydodecanoyl-[acyl-carrier protein] <=> trans-Dodec-2-enoyl-[acp]. (3R)-3-Hydroxydodecanoyl-[acyl-carrier protein] <=> trans-Dodec-2-enoyl-[acp] + H2O (R04965, EC 4.2.1.59). Catalysed by 3-hydroxyacyl-[acyl-carrier-protein] dehydratase: AN936_04310.
20) trans-Dodec-2-enoyl-[acp] <=> Dodecanoyl-[acyl-carrier protein]. Dodecanoyl-[acyl-carrier protein] + NAD+ <=> trans-Dodec-2-enoyl-[acp] + NADH + H+ (R04724, EC 1.3.1.9). Catalysed by enoyl-[acyl-carrier protein] reductase I: AN936_15020; enoyl-[acyl-carrier protein] reductase II: AN936_04070. Alternatively: Dodecanoyl-[acyl-carrier protein] + NADP+ <=> trans-Dodec-2-enoyl-[acp] + NADPH + H+ (R04725, EC 1.3.1.10). Catalysed by enoyl-[acyl-carrier protein] reductase I: AN936_15020.
21) Dodecanoyl-[acyl-carrier protein] + Malonyl-[acyl-carrier protein] <=> 3-Oxotetradecanoyl-[acp]. Dodecanoyl-[acyl-carrier protein] + Malonyl-[acyl-carrier protein] <=> 3-Oxotetradecanoyl-[acp] + CO2 + Acyl-carrier protein (R04726, EC 2.3.1.179). Catalysed by 3-oxoacyl-[acyl-carrier-protein] synthase II: AN936_13490.
22) 3-Oxotetradecanoyl-[acp] <=> (3R)-3-Hydroxytetradecanoyl-[acyl-carrier protein]. (3R)-3-Hydroxytetradecanoyl-[acyl-carrier protein] + NADP+ <=> 3-Oxotetradecanoyl-[acp] + NADPH + H+ (R04566, EC 1.1.1.100). Catalysed by 3-oxoacyl-[acyl-carrier protein] reductase: AN936_02015, AN936_04400, AN936_05580, AN936_05975, AN936_08195, AN936_08200, AN936_08210, AN936_08215, AN936_12705, AN936_16250, AN936_17360, AN936_17955.
23) (3R)-3-Hydroxytetradecanoyl-[acyl-carrier protein] <=> trans-Tetradec-2-enoyl-[acp]. (3R)-3-Hydroxytetradecanoyl-[acyl-carrier protein] <=> trans-Tetradec-2-enoyl-[acp] + H2O (R04568, EC 4.2.1.59). Catalysed by 3-hydroxyacyl-[acyl-carrier-protein] dehydratase: AN936_04310.
24) trans-Tetradec-2-enoyl-[acp] <=> Tetradecanoyl-[acp]. Tetradecanoyl-[acp] + NAD+ <=> trans-Tetradec-2-enoyl-[acp] + NADH + H+ (R04966, EC 1.3.1.9). Catalysed by enoyl-[acyl-carrier protein] reductase I: AN936_15020; enoyl-[acyl-carrier protein] reductase II: AN936_04070. Alternatively: Tetradecanoyl-[acp] + NADP+ <=> trans-Tetradec-2-enoyl-[acp] + NADPH + H+ (R04967, EC 1.3.1.10). Catalysed by enoyl-[acyl-carrier protein] reductase I: AN936_15020.
25) Tetradecanoyl-[acp] + Malonyl-[acyl-carrier protein] <=> 3-Oxohexadecanoyl-[acp]. Tetradecanoyl-[acp] + Malonyl-[acyl-carrier protein] <=> 3-Oxohexadecanoyl-[acp] + CO2 + Acyl-carrier protein (R04968, EC 2.3.1.179). Catalysed by 3-oxoacyl-[acyl-carrier-protein] synthase II: AN936_13490.
26) 3-Oxohexadecanoyl-[acp] <=> (3R)-3-Hydroxypalmitoyl-[acyl-carrier protein]. (3R)-3-Hydroxypalmitoyl-[acyl-carrier protein] + NADP+ <=> 3-Oxohexadecanoyl-[acp] + NADPH + H+ (R04543, EC 1.1.1.100). Catalysed by 3-oxoacyl-[acyl-carrier protein] reductase: AN936_02015, AN936_04400, AN936_05580, AN936_05975, AN936_08195, AN936_08200, AN936_08210, AN936_08215, AN936_12705, AN936_16250, AN936_17360, AN936_17955.
27) (3R)-3-Hydroxypalmitoyl-[acyl-carrier protein] <=> trans-Hexadec-2-enoyl-[acp]. (3R)-3-Hydroxypalmitoyl-[acyl-carrier protein] <=> trans-Hexadec-2-enoyl-[acp] + H2O (R04544, EC 4.2.1.59). Catalysed by 3-hydroxyacyl-[acyl-carrier-protein] dehydratase: AN936_04310.
28) trans-Hexadec-2-enoyl-[acp] <=> Hexadecanoyl-[acp]. Hexadecanoyl-[acp] + NAD+ <=> trans-Hexadec-2-enoyl-[acp] + NADH + H+ (R04969, EC 1.3.1.9). Catalysed by enoyl-[acyl-carrier protein] reductase I: AN936_15020; enoyl-[acyl-carrier protein] reductase II: AN936_04070. Alternatively: Hexadecanoyl-[acp] + NADP+ <=> trans-Hexadec-2-enoyl-[acp] + NADPH + H+ (R04970, EC 1.3.1.10). Catalysed by enoyl-[acyl-carrier protein] reductase I: AN936_15020.

beta-Oxidation (module M00087, complete in this genome):
1) Palmitoyl-CoA <=> trans-Hexadec-2-enoyl-CoA. Palmitoyl-CoA + FAD <=> trans-Hexadec-2-enoyl-CoA + FADH2 (R01279, EC 1.3.8.7). Catalysed by acyl-CoA dehydrogenase: AN936_00475, AN936_02020, AN936_08100, AN936_11105, AN936_15705, AN936_16875, AN936_17950, AN936_19250, AN936_21420.
2) trans-Hexadec-2-enoyl-CoA <=> (S)-3-Hydroxyhexadecanoyl-CoA. (S)-3-Hydroxyhexadecanoyl-CoA <=> trans-Hexadec-2-enoyl-CoA + H2O (R04738, EC 4.2.1.17). Catalysed by enoyl-CoA hydratase: AN936_19305.
3) (S)-3-Hydroxyhexadecanoyl-CoA <=> 3-Oxopalmitoyl-CoA. (S)-3-Hydroxyhexadecanoyl-CoA + NAD+ <=> 3-Oxopalmitoyl-CoA + NADH + H+ (R04737, EC 1.1.1.35). Catalysed by 3-hydroxyacyl-CoA dehydrogenase: AN936_19285.
4) 3-Oxopalmitoyl-CoA <=> Tetradecanoyl-CoA + Acetyl-CoA. Tetradecanoyl-CoA + Acetyl-CoA <=> CoA + 3-Oxopalmitoyl-CoA (R03991, EC 2.3.1.16). Catalysed by acetyl-CoA acyltransferase: AN936_00480, AN936_01130.
5) Tetradecanoyl-CoA <=> trans-Tetradec-2-enoyl-CoA. Tetradecanoyl-CoA + FAD <=> trans-Tetradec-2-enoyl-CoA + FADH2 (R03990, EC 1.3.8.7). Catalysed by acyl-CoA dehydrogenase: AN936_00475, AN936_02020, AN936_08100, AN936_11105, AN936_15705, AN936_16875, AN936_17950, AN936_19250, AN936_21420.
6) trans-Tetradec-2-enoyl-CoA <=> (S)-3-Hydroxytetradecanoyl-CoA. (S)-3-Hydroxytetradecanoyl-CoA <=> trans-Tetradec-2-enoyl-CoA + H2O (R04740, EC 4.2.1.17). Catalysed by enoyl-CoA hydratase: AN936_19305.
7) (S)-3-Hydroxytetradecanoyl-CoA <=> 3-Oxotetradecanoyl-CoA. (S)-3-Hydroxytetradecanoyl-CoA + NAD+ <=> 3-Oxotetradecanoyl-CoA + NADH (R04739, EC 1.1.1.35). Catalysed by 3-hydroxyacyl-CoA dehydrogenase: AN936_19285.
8) 3-Oxotetradecanoyl-CoA <=> Lauroyl-CoA + Acetyl-CoA. Lauroyl-CoA + Acetyl-CoA <=> CoA + 3-Oxotetradecanoyl-CoA (R03858, EC 2.3.1.16). Catalysed by acetyl-CoA acyltransferase: AN936_00480, AN936_01130.
9) Lauroyl-CoA <=> 2-trans-Dodecenoyl-CoA. Lauroyl-CoA + FAD <=> 2-trans-Dodecenoyl-CoA + FADH2 (R03857, EC 1.3.8.7). Catalysed by acyl-CoA dehydrogenase: AN936_00475, AN936_02020, AN936_08100, AN936_11105, AN936_15705, AN936_16875, AN936_17950, AN936_19250, AN936_21420.
10) 2-trans-Dodecenoyl-CoA <=> (S)-3-Hydroxydodecanoyl-CoA. (S)-3-Hydroxydodecanoyl-CoA <=> 2-trans-Dodecenoyl-CoA + H2O (R04170, EC 4.2.1.17). Catalysed by enoyl-CoA hydratase: AN936_19305.
11) (S)-3-Hydroxydodecanoyl-CoA <=> 3-Oxododecanoyl-CoA. (S)-3-Hydroxydodecanoyl-CoA + NAD+ <=> 3-Oxododecanoyl-CoA + NADH + H+ (R04741, EC 1.1.1.35). Catalysed by 3-hydroxyacyl-CoA dehydrogenase: AN936_19285.
12) 3-Oxododecanoyl-CoA <=> Decanoyl-CoA + Acetyl-CoA. Decanoyl-CoA + Acetyl-CoA <=> CoA + 3-Oxododecanoyl-CoA (R04742, EC 2.3.1.16). Catalysed by acetyl-CoA acyltransferase: AN936_00480, AN936_01130.
13) Decanoyl-CoA <=> trans-Dec-2-enoyl-CoA. Decanoyl-CoA + FAD <=> trans-Dec-2-enoyl-CoA + FADH2 (R04754, EC 1.3.8.7). Catalysed by acyl-CoA dehydrogenase: AN936_00475, AN936_02020, AN936_08100, AN936_11105, AN936_15705, AN936_16875, AN936_17950, AN936_19250, AN936_21420.
14) trans-Dec-2-enoyl-CoA <=> (S)-Hydroxydecanoyl-CoA. (S)-Hydroxydecanoyl-CoA <=> trans-Dec-2-enoyl-CoA + H2O (R04744, EC 4.2.1.17). Catalysed by enoyl-CoA hydratase: AN936_19305.
15) (S)-Hydroxydecanoyl-CoA <=> 3-Oxodecanoyl-CoA. (S)-Hydroxydecanoyl-CoA + NAD+ <=> 3-Oxodecanoyl-CoA + NADH + H+ (R04743, EC 1.1.1.35). Catalysed by 3-hydroxyacyl-CoA dehydrogenase: AN936_19285.
16) 3-Oxodecanoyl-CoA <=> Octanoyl-CoA + Acetyl-CoA. Octanoyl-CoA + Acetyl-CoA <=> CoA + 3-Oxodecanoyl-CoA (R03778, EC 2.3.1.16). Catalysed by acetyl-CoA acyltransferase: AN936_00480, AN936_01130.
17) Octanoyl-CoA <=> trans-Oct-2-enoyl-CoA. Octanoyl-CoA + FAD <=> trans-Oct-2-enoyl-CoA + FADH2 (R03777, EC 1.3.8.7). Catalysed by acyl-CoA dehydrogenase: AN936_00475, AN936_02020, AN936_08100, AN936_11105, AN936_15705, AN936_16875, AN936_17950, AN936_19250, AN936_21420.
18) trans-Oct-2-enoyl-CoA <=> (S)-3-Hydroxyoctanoyl-CoA. (S)-3-Hydroxyoctanoyl-CoA <=> trans-Oct-2-enoyl-CoA + H2O (R04746, EC 4.2.1.17). Catalysed by enoyl-CoA hydratase: AN936_19305.
19) (S)-3-Hydroxyoctanoyl-CoA <=> 3-Oxooctanoyl-CoA. (S)-3-Hydroxyoctanoyl-CoA + NAD+ <=> 3-Oxooctanoyl-CoA + NADH + H+ (R04745, EC 1.1.1.35). Catalysed by 3-hydroxyacyl-CoA dehydrogenase: AN936_19285.
20) 3-Oxooctanoyl-CoA <=> Hexanoyl-CoA + Acetyl-CoA. Hexanoyl-CoA + Acetyl-CoA <=> CoA + 3-Oxooctanoyl-CoA (R04747, EC 2.3.1.16). Catalysed by acetyl-CoA acyltransferase: AN936_00480, AN936_01130.
21) Hexanoyl-CoA <=> trans-Hex-2-enoyl-CoA. Hexanoyl-CoA + FAD <=> trans-Hex-2-enoyl-CoA + FADH2 (R04751, EC 1.3.8.7). Catalysed by acyl-CoA dehydrogenase: AN936_00475, AN936_02020, AN936_08100, AN936_11105, AN936_15705, AN936_16875, AN936_17950, AN936_19250, AN936_21420.
22) trans-Hex-2-enoyl-CoA <=> (S)-Hydroxyhexanoyl-CoA. (S)-Hydroxyhexanoyl-CoA <=> trans-Hex-2-enoyl-CoA + H2O (R04749, EC 4.2.1.17). Catalysed by enoyl-CoA hydratase: AN936_19305.
23) (S)-Hydroxyhexanoyl-CoA <=> 3-Oxohexanoyl-CoA. (S)-Hydroxyhexanoyl-CoA + NAD+ <=> 3-Oxohexanoyl-CoA + NADH + H+ (R04748, EC 1.1.1.35). Catalysed by 3-hydroxyacyl-CoA dehydrogenase: AN936_19285.
24) 3-Oxohexanoyl-CoA <=> Butanoyl-CoA + Acetyl-CoA. Acetyl-CoA + Butanoyl-CoA <=> CoA + 3-Oxohexanoyl-CoA (R01177, EC 2.3.1.16, 2.3.1.9). Catalysed by acetyl-CoA C-acetyltransferase: AN936_00480, AN936_01130, AN936_02065, AN936_02115, AN936_06920, AN936_07995, AN936_12010, AN936_12015, AN936_15200, AN936_15700, AN936_15835, AN936_15980.
25) Butanoyl-CoA <=> Crotonoyl-CoA. Butanoyl-CoA + FAD <=> FADH2 + Crotonoyl-CoA (R01175, EC 1.3.8.7). Catalysed by acyl-CoA dehydrogenase: AN936_00475, AN936_02020, AN936_08100, AN936_11105, AN936_15705, AN936_16875, AN936_17950, AN936_19250, AN936_21420.
26) Crotonoyl-CoA <=> (S)-3-Hydroxybutanoyl-CoA. (S)-3-Hydroxybutanoyl-CoA <=> Crotonoyl-CoA + H2O (R03026, EC 4.2.1.150, 4.2.1.17). Catalysed by enoyl-CoA hydratase: AN936_19305; short-chain-enoyl-CoA hydratase: AN936_08045.
27) (S)-3-Hydroxybutanoyl-CoA <=> Acetoacetyl-CoA. (S)-3-Hydroxybutanoyl-CoA + NAD+ <=> Acetoacetyl-CoA + NADH + H+ (R01975, EC 1.1.1.35). Catalysed by 3-hydroxyacyl-CoA dehydrogenase: AN936_19285.
28) Acetoacetyl-CoA <=> Acetyl-CoA. 2 Acetyl-CoA <=> CoA + Acetoacetyl-CoA (R00238, EC 2.3.1.16, 2.3.1.9). Catalysed by acetyl-CoA C-acetyltransferase: AN936_00480, AN936_01130, AN936_02065, AN936_02115, AN936_06920, AN936_07995, AN936_12010, AN936_12015, AN936_15200, AN936_15700, AN936_15835, AN936_15980.

Citrate cycle (TCA cycle, Krebs cycle) (module M00009, complete in this genome):
1) Acetyl-CoA + Oxaloacetate <=> Citrate. Citrate + CoA <=> Acetyl-CoA + H2O + Oxaloacetate (R00351, EC 2.3.3.1, 2.3.3.5). Catalysed by citrate synthase: gltA (AN936_07465); 2-methylcitrate synthase: AN936_11310.
2) Citrate <=> Isocitrate. Citrate <=> cis-Aconitate + H2O (R01325, EC 4.2.1.3). Catalysed by aconitate hydratase A / 2-methylisocitrate dehydratase: AN936_05845. Then: Isocitrate <=> cis-Aconitate + H2O (R01900, EC 4.2.1.3). Catalysed by aconitate hydratase A / 2-methylisocitrate dehydratase: AN936_05845. Alternatively: Citrate <=> Isocitrate (R01324, EC 4.2.1.3). Catalysed by aconitate hydratase A / 2-methylisocitrate dehydratase: AN936_05845.
3) Isocitrate <=> 2-Oxoglutarate. Isocitrate + NADP+ <=> Oxalosuccinate + NADPH + H+ (R01899, EC 1.1.1.42). Catalysed by isocitrate dehydrogenase: AN936_04240. Then: Oxalosuccinate <=> 2-Oxoglutarate + CO2 (R00268, EC 1.1.1.42). Catalysed by isocitrate dehydrogenase: AN936_04240. Alternatively: Isocitrate + NADP+ <=> 2-Oxoglutarate + CO2 + NADPH + H+ (R00267, EC 1.1.1.42). Catalysed by isocitrate dehydrogenase: AN936_04240.
4) 2-Oxoglutarate + Enzyme N6-(lipoyl)lysine => [Dihydrolipoyllysine-residue succinyltransferase] S-succinyldihydrolipoyllysine. 2-Oxoglutarate + Thiamin diphosphate <=> 3-Carboxy-1-hydroxypropyl-ThPP + CO2 (R00621, EC 1.2.4.2). Catalysed by 2-oxoglutarate dehydrogenase E1 component: sucA (AN936_01340). Then: 3-Carboxy-1-hydroxypropyl-ThPP + Enzyme N6-(lipoyl)lysine <=> [Dihydrolipoyllysine-residue succinyltransferase] S-succinyldihydrolipoyllysine + Thiamin diphosphate (R03316, EC 1.2.4.2). Catalysed by 2-oxoglutarate dehydrogenase E1 component: sucA. Alternatively: 2-Oxoglutarate + Enzyme N6-(lipoyl)lysine <=> [Dihydrolipoyllysine-residue succinyltransferase] S-succinyldihydrolipoyllysine + CO2 (R01700, EC 1.2.4.2). Catalysed by 2-oxoglutarate dehydrogenase E1 component: sucA.
5) [Dihydrolipoyllysine-residue succinyltransferase] S-succinyldihydrolipoyllysine => Succinyl-CoA + Enzyme N6-(dihydrolipoyl)lysine. Succinyl-CoA + Enzyme N6-(dihydrolipoyl)lysine <=> CoA + [Dihydrolipoyllysine-residue succinyltransferase] S-succinyldihydrolipoyllysine (R02570, EC 2.3.1.61). Catalysed by 2-oxoglutarate dehydrogenase E2 component (dihydrolipoamide succinyltransferase): AN936_01345.
6) Enzyme N6-(dihydrolipoyl)lysine <=> Enzyme N6-(lipoyl)lysine. Enzyme N6-(dihydrolipoyl)lysine + NAD+ <=> Enzyme N6-(lipoyl)lysine + NADH + H+ (R07618, EC 1.8.1.4). Catalysed by dihydrolipoyl dehydrogenase: AN936_01355, AN936_07940.
* Alternative to steps 4-5: 2-Oxoglutarate <=> Succinyl-CoA. 2 Reduced ferredoxin + Succinyl-CoA + CO2 + 2 H+ <=> 2 Oxidized ferredoxin + 2-Oxoglutarate + CoA (R01197, EC 1.2.7.11, 1.2.7.3). Catalysed by 2-oxoglutarate/2-oxoacid ferredoxin oxidoreductase subunit alpha: AN936_08490; 2-oxoglutarate/2-oxoacid ferredoxin oxidoreductase subunit beta: AN936_08495.
7) Succinyl-CoA <=> Succinate. ATP + Succinate + CoA <=> ADP + Orthophosphate + Succinyl-CoA (R00405, EC 6.2.1.5). Catalysed by succinyl-CoA synthetase alpha subunit: AN936_01335; succinyl-CoA synthetase beta subunit: sucC (AN936_16930).
8) Succinate <=> Fumarate. Quinone + Succinate <=> Hydroquinone + Fumarate (R02164, EC 1.3.5.1). Catalysed by succinate dehydrogenase flavoprotein subunit: AN936_17325; succinate dehydrogenase iron-sulfur subunit: AN936_01295; succinate dehydrogenase cytochrome b subunit: AN936_17335; succinate dehydrogenase membrane anchor subunit: AN936_17330.
9) Fumarate <=> (S)-Malate. (S)-Malate <=> Fumarate + H2O (R01082, EC 4.2.1.2). Catalysed by fumarate hydratase, class I: AN936_16995; fumarate hydratase, class II: AN936_00510.
10) (S)-Malate <=> Oxaloacetate. (S)-Malate + NAD+ <=> Oxaloacetate + NADH + H+ (R00342, EC 1.1.1.37). Catalysed by malate dehydrogenase: AN936_01325.

De novo purine biosynthesis, PRPP + glutamine => IMP (module M00048, complete in this genome):
1) 5-Phospho-alpha-D-ribose 1-diphosphate + L-Glutamine <=> 5-Phosphoribosylamine. 5-Phosphoribosylamine + Diphosphate + L-Glutamate <=> L-Glutamine + 5-Phospho-alpha-D-ribose 1-diphosphate + H2O (R01072, EC 2.4.2.14). Catalysed by amidophosphoribosyltransferase: AN936_08525.
2) 5-Phosphoribosylamine <=> 5'-Phosphoribosylglycinamide. ATP + 5-Phosphoribosylamine + Glycine <=> ADP + Orthophosphate + 5'-Phosphoribosylglycinamide (R04144, EC 6.3.4.13). Catalysed by phosphoribosylamine---glycine ligase: AN936_19020.
3) 5'-Phosphoribosylglycinamide <=> 5'-Phosphoribosyl-N-formylglycinamide. 10-Formyltetrahydrofolate + 5'-Phosphoribosylglycinamide <=> Tetrahydrofolate + 5'-Phosphoribosyl-N-formylglycinamide (R04325, EC 2.1.2.2). Catalysed by phosphoribosylglycinamide formyltransferase 1: AN936_11920. Alternatively: Formate + ATP + 5'-Phosphoribosylglycinamide <=> ADP + Orthophosphate + 5'-Phosphoribosyl-N-formylglycinamide (R06974, EC 6.3.1.21). Catalysed by phosphoribosylglycinamide formyltransferase 2: purT (AN936_15470).
4) 5'-Phosphoribosyl-N-formylglycinamide <=> 2-(Formamido)-N1-(5'-phosphoribosyl)acetamidine. ATP + 5'-Phosphoribosyl-N-formylglycinamide + L-Glutamine + H2O <=> ADP + Orthophosphate + 2-(Formamido)-N1-(5'-phosphoribosyl)acetamidine + L-Glutamate (R04463, EC 6.3.5.3). Catalysed by phosphoribosylformylglycinamidine synthase subunit PurS: AN936_00575; phosphoribosylformylglycinamidine synthase subunit PurQ / glutaminase: AN936_00580; phosphoribosylformylglycinamidine synthase subunit PurL: AN936_01535.
5) 2-(Formamido)-N1-(5'-phosphoribosyl)acetamidine <=> Aminoimidazole ribotide. ATP + 2-(Formamido)-N1-(5'-phosphoribosyl)acetamidine <=> ADP + Orthophosphate + Aminoimidazole ribotide (R04208, EC 6.3.3.1). Catalysed by phosphoribosylformylglycinamidine cyclo-ligase: AN936_11915.
6) Aminoimidazole ribotide <=> 5-Carboxyamino-1-(5-phospho-D-ribosyl)imidazole. ATP + Aminoimidazole ribotide + HCO3- <=> ADP + Orthophosphate + 5-Carboxyamino-1-(5-phospho-D-ribosyl)imidazole (R07404, EC 6.3.4.18). Catalysed by 5-(carboxyamino)imidazole ribonucleotide synthase: AN936_17855.
7) 5-Carboxyamino-1-(5-phospho-D-ribosyl)imidazole <=> 1-(5-Phospho-D-ribosyl)-5-amino-4-imidazolecarboxylate (R07405, EC 5.4.99.18). Catalysed by 5-(carboxyamino)imidazole ribonucleotide mutase: purE (AN936_17850).
8) 1-(5-Phospho-D-ribosyl)-5-amino-4-imidazolecarboxylate <=> 1-(5'-Phosphoribosyl)-5-amino-4-(N-succinocarboxamide)-imidazole. ATP + 1-(5-Phospho-D-ribosyl)-5-amino-4-imidazolecarboxylate + L-Aspartate <=> ADP + Orthophosphate + 1-(5'-Phosphoribosyl)-5-amino-4-(N-succinocarboxamide)-imidazole (R04591, EC 6.3.2.6). Catalysed by phosphoribosylaminoimidazole-succinocarboxamide synthase: AN936_17080.
9) 1-(5'-Phosphoribosyl)-5-amino-4-(N-succinocarboxamide)-imidazole <=> 1-(5'-Phosphoribosyl)-5-amino-4-imidazolecarboxamide. 1-(5'-Phosphoribosyl)-5-amino-4-(N-succinocarboxamide)-imidazole <=> Fumarate + 1-(5'-Phosphoribosyl)-5-amino-4-imidazolecarboxamide (R04559, EC 4.3.2.2). Catalysed by adenylosuccinate lyase: AN936_08790.
10) 1-(5'-Phosphoribosyl)-5-amino-4-imidazolecarboxamide <=> 1-(5'-Phosphoribosyl)-5-formamido-4-imidazolecarboxamide. 10-Formyltetrahydrofolate + 1-(5'-Phosphoribosyl)-5-amino-4-imidazolecarboxamide <=> Tetrahydrofolate + 1-(5'-Phosphoribosyl)-5-formamido-4-imidazolecarboxamide (R04560, EC 2.1.2.3). Catalysed by phosphoribosylaminoimidazolecarboxamide formyltransferase / IMP cyclohydrolase: purH (AN936_00420).
11) 1-(5'-Phosphoribosyl)-5-formamido-4-imidazolecarboxamide <=> IMP. IMP + H2O <=> 1-(5'-Phosphoribosyl)-5-formamido-4-imidazolecarboxamide (R01127, EC 3.5.4.10). Catalysed by phosphoribosylaminoimidazolecarboxamide formyltransferase / IMP cyclohydrolase: purH.

Valine/isoleucine biosynthesis, pyruvate => valine / 2-oxobutanoate => isoleucine (module M00019, complete in this genome):
1) Pyruvate <=> (S)-2-Acetolactate. (S)-2-Acetolactate + CO2 <=> 2 Pyruvate (R00226, EC 2.2.1.6). Catalysed by acetolactate synthase I/II/III large subunit: AN936_00660, AN936_11430, AN936_15145; acetolactate synthase I/III small subunit: AN936_11435.
2) (S)-2-Acetolactate <=> 3-Hydroxy-3-methyl-2-oxobutanoic acid (R05071, EC 1.1.1.86). Catalysed by ketol-acid reductoisomerase: AN936_11440.
3) 3-Hydroxy-3-methyl-2-oxobutanoic acid => (R)-2,3-Dihydroxy-3-methylbutanoate. (R)-2,3-Dihydroxy-3-methylbutanoate + NADP+ <=> 3-Hydroxy-3-methyl-2-oxobutanoic acid + NADPH + H+ (R04440, EC 1.1.1.86). Catalysed by ketol-acid reductoisomerase: AN936_11440.
* Alternative to steps 2-3: (S)-2-Acetolactate => (R)-2,3-Dihydroxy-3-methylbutanoate. (R)-2,3-Dihydroxy-3-methylbutanoate + NADP+ <=> (S)-2-Acetolactate + NADPH + H+ (R04439, EC 1.1.1.86). Catalysed by ketol-acid reductoisomerase: AN936_11440.
4) (R)-2,3-Dihydroxy-3-methylbutanoate <=> 3-Methyl-2-oxobutanoic acid. (R)-2,3-Dihydroxy-3-methylbutanoate <=> 3-Methyl-2-oxobutanoic acid + H2O (R04441, EC 4.2.1.9). Catalysed by dihydroxy-acid dehydratase: AN936_07610.
5) 3-Methyl-2-oxobutanoic acid <=> L-Valine. L-Valine + 2-Oxoglutarate <=> 3-Methyl-2-oxobutanoic acid + L-Glutamate (R01214, EC 2.6.1.42). Catalysed by branched-chain amino acid aminotransferase: AN936_06205.
6) New starting compound: 2-Oxobutanoate <=> (S)-2-Aceto-2-hydroxybutanoate. Pyruvate + 2-Oxobutanoate <=> (S)-2-Aceto-2-hydroxybutanoate + CO2 (R08648, EC 2.2.1.6). Catalysed by acetolactate synthase I/II/III large subunit: AN936_00660, AN936_11430, AN936_15145; acetolactate synthase I/III small subunit: AN936_11435.
7) (S)-2-Aceto-2-hydroxybutanoate <=> (R)-3-Hydroxy-3-methyl-2-oxopentanoate (R05069, EC 1.1.1.86). Catalysed by ketol-acid reductoisomerase: AN936_11440.
8) (R)-3-Hydroxy-3-methyl-2-oxopentanoate => (R)-2,3-Dihydroxy-3-methylpentanoate. (R)-2,3-Dihydroxy-3-methylpentanoate + NADP+ <=> (R)-3-Hydroxy-3-methyl-2-oxopentanoate + NADPH + H+ (R05068, EC 1.1.1.86). Catalysed by ketol-acid reductoisomerase: AN936_11440.
9) (R)-2,3-Dihydroxy-3-methylpentanoate <=> (S)-3-Methyl-2-oxopentanoic acid. (R)-2,3-Dihydroxy-3-methylpentanoate <=> (S)-3-Methyl-2-oxopentanoic acid + H2O (R05070, EC 4.2.1.9). Catalysed by dihydroxy-acid dehydratase: AN936_07610.
10) (S)-3-Methyl-2-oxopentanoic acid <=> L-Isoleucine. L-Isoleucine + 2-Oxoglutarate <=> (S)-3-Methyl-2-oxopentanoic acid + L-Glutamate (R02199, EC 2.6.1.42). Catalysed by branched-chain amino acid aminotransferase: AN936_06205.

Histidine biosynthesis, PRPP => histidine (module M00026, complete in this genome):
1) 5-Phospho-alpha-D-ribose 1-diphosphate <=> 1-(5-Phospho-D-ribosyl)-ATP. 1-(5-Phospho-D-ribosyl)-ATP + Diphosphate <=> ATP + 5-Phospho-alpha-D-ribose 1-diphosphate (R01071, EC 2.4.2.17). Catalysed by ATP phosphoribosyltransferase: hisG (AN936_13665); ATP phosphoribosyltransferase regulatory subunit: AN936_15545.
2) 1-(5-Phospho-D-ribosyl)-ATP <=> Phosphoribosyl-AMP. 1-(5-Phospho-D-ribosyl)-ATP + H2O <=> Phosphoribosyl-AMP + Diphosphate (R04035, EC 3.6.1.31). Catalysed by phosphoribosyl-ATP pyrophosphohydrolase: AN936_18910.
3) Phosphoribosyl-AMP <=> 5-(5-Phospho-D-ribosylaminoformimino)-1-(5-phosphoribosyl)-imidazole-4-carboxamide. Phosphoribosyl-AMP + H2O <=> 5-(5-Phospho-D-ribosylaminoformimino)-1-(5-phosphoribosyl)-imidazole-4-carboxamide (R04037, EC 3.5.4.19). Catalysed by phosphoribosyl-AMP cyclohydrolase: AN936_08530.
4) 5-(5-Phospho-D-ribosylaminoformimino)-1-(5-phosphoribosyl)-imidazole-4-carboxamide <=> N-(5'-Phospho-D-1'-ribulosylformimino)-5-amino-1-(5''-phospho-D-ribosyl)-4-imidazolecarboxamide (R04640, EC 5.3.1.16). Catalysed by phosphoribosylformimino-5-aminoimidazole carboxamide ribotide isomerase: AN936_00535.
5) N-(5'-Phospho-D-1'-ribulosylformimino)-5-amino-1-(5''-phospho-D-ribosyl)-4-imidazolecarboxamide <=> D-erythro-1-(Imidazol-4-yl)glycerol 3-phosphate. N-(5'-Phospho-D-1'-ribulosylformimino)-5-amino-1-(5''-phospho-D-ribosyl)-4-imidazolecarboxamide + L-Glutamine <=> D-erythro-1-(Imidazol-4-yl)glycerol 3-phosphate + 1-(5'-Phosphoribosyl)-5-amino-4-imidazolecarboxamide + L-Glutamate (R04558, EC 4.3.2.10). Catalysed by imidazole glycerol-phosphate synthase subunit HisF: AN936_00540; imidazole glycerol-phosphate synthase subunit HisH: AN936_00530.
6) D-erythro-1-(Imidazol-4-yl)glycerol 3-phosphate <=> 3-(Imidazol-4-yl)-2-oxopropyl phosphate. D-erythro-1-(Imidazol-4-yl)glycerol 3-phosphate <=> 3-(Imidazol-4-yl)-2-oxopropyl phosphate + H2O (R03457, EC 4.2.1.19). Catalysed by imidazoleglycerol-phosphate dehydratase: AN936_00525.
7) 3-(Imidazol-4-yl)-2-oxopropyl phosphate <=> L-Histidinol phosphate. L-Histidinol phosphate + 2-Oxoglutarate <=> 3-(Imidazol-4-yl)-2-oxopropyl phosphate + L-Glutamate (R03243, EC 2.6.1.9). Catalysed by histidinol-phosphate aminotransferase: AN936_20270.
8) L-Histidinol phosphate <=> L-Histidinol. L-Histidinol phosphate + H2O <=> L-Histidinol + Orthophosphate (R03013, EC 3.1.3.15). Catalysed by histidinol-phosphatase: AN936_20840.
9) L-Histidinol <=> L-Histidinal. L-Histidinol + NAD+ <=> L-Histidinal + NADH + H+ (R03012, EC 1.1.1.23). Catalysed by histidinol dehydrogenase: AN936_13660.
10) L-Histidinal <=> L-Histidine. L-Histidinal + H2O + NAD+ <=> L-Histidine + NADH + H+ (R01163, EC 1.1.1.23). Catalysed by histidinol dehydrogenase: AN936_13660.

Lysine biosynthesis, succinyl-DAP pathway, aspartate => lysine (module M00016, complete in this genome):
1) L-Aspartate <=> 4-Phospho-L-aspartate. ATP + L-Aspartate <=> ADP + 4-Phospho-L-aspartate (R00480, EC 2.7.2.4). Catalysed by aspartate kinase: AN936_05680, AN936_13970.
